fatty acid beta-oxidation II (peroxisome) in Corynebacterium pseudotuberculosis
Subsystem of 1719.86 (emmamglass/Bacterial_Pathogens_GENRE_Database), a genome-scale metabolic model of Corynebacterium pseudotuberculosis. It holds 3 reactions and 2 genes.
The model file names no subsystems; reactions are grouped by the subsystem or pathway that their identifiers have in BiGG, VMH, KEGG or MetaCyc, so a group may be only a fragment of its pathway.
The model names genes by KEGG entries, such as boz:DBV39_08730. These are probably homologs, not this organism's own genes.

- Myristoyl-CoA + O2 -> H2O2 + (2E)-Tetradecenoyl-CoA in the cytosol. Acyl-Coa Oxidase (EC 1.3.3.6), encoded by boz:DBV39_08730.
- O2 + Palmitoyl-CoA -> (2E)-Hexadecenoyl-CoA + H2O2 in the cytosol. Acyl-Coa Oxidase (EC 1.3.3.6), encoded by boz:DBV39_08730.
- Hexanoyl-CoA + O2 -> (2E)-Hexenoyl-CoA + H2O2 in the cytosol. Acyl-Coa Oxidase (EC 1.3.3.6), encoded by boz:DBV39_08730 or fnu:FN1424.

Genes: boz:DBV39_08730, fnu:FN1424